A KEGG organism pathway
Organism: Rhizobium sp. AB2/73 (Prokaryotes > Bacteria > Alphaproteobacteria > Rhizobium)
Projected from a reference pathway through KEGG orthologs, so not all of it need apply to this organism.

Reaction sequence 1:
(1) Acetyl-[acyl-carrier protein] + Malonyl-[acyl-carrier protein] => Acetoacetyl-[acp]. Acetyl-[acyl-carrier protein] + Malonyl-[acyl-carrier protein] <=> Acetoacetyl-[acp] + CO2 + Acyl-carrier protein (R04355, EC 2.3.1.179, 2.3.1.41). Catalysed by 3-oxoacyl-[acyl-carrier-protein] synthase I: fabB (I8E17_17520); 3-oxoacyl-[acyl-carrier-protein] synthase II: fabF (I8E17_04210), fabF (I8E17_07470), I8E17_09010, I8E17_09015.
(2) Acetoacetyl-[acp] <=> (3R)-3-Hydroxybutanoyl-[acyl-carrier protein]. (3R)-3-Hydroxybutanoyl-[acyl-carrier protein] + NADP+ <=> Acetoacetyl-[acp] + NADPH + H+ (R04533, EC 1.1.1.100). Catalysed by 3-oxoacyl-[acyl-carrier protein] reductase: I8E17_03630, fabG (I8E17_04200), I8E17_04815, I8E17_09660, I8E17_12285, I8E17_14695, I8E17_16825, I8E17_22895, I8E17_24435, I8E17_25510, I8E17_25515, I8E17_28385.
(3) (3R)-3-Hydroxybutanoyl-[acyl-carrier protein] <=> But-2-enoyl-[acyl-carrier protein]. (3R)-3-Hydroxybutanoyl-[acyl-carrier protein] <=> But-2-enoyl-[acyl-carrier protein] + H2O (R04428, EC 4.2.1.59). Catalysed by 3-hydroxyacyl-[acyl-carrier protein] dehydratase / trans-2-decenoyl-[acyl-carrier protein] isomerase: fabA (I8E17_17515); 3-hydroxyacyl-[acyl-carrier-protein] dehydratase: fabZ (I8E17_06980), I8E17_09020.
(4) But-2-enoyl-[acyl-carrier protein] <=> Butyryl-[acp]. Butyryl-[acp] + NAD+ <=> But-2-enoyl-[acyl-carrier protein] + NADH + H+ (R04429, EC 1.3.1.9). Catalysed by enoyl-[acyl-carrier protein] reductase I: fabI (I8E17_02535), fabI (I8E17_17525). Alternatively: Butyryl-[acp] + NADP+ <=> But-2-enoyl-[acyl-carrier protein] + NADPH + H+ (R04430, EC 1.3.1.10). Catalysed by enoyl-[acyl-carrier protein] reductase I: fabI.
(5) Butyryl-[acp] + Malonyl-[acyl-carrier protein] => 3-Oxohexanoyl-[acp]. Butyryl-[acp] + Malonyl-[acyl-carrier protein] <=> 3-Oxohexanoyl-[acp] + CO2 + Acyl-carrier protein (R04952, EC 2.3.1.179, 2.3.1.41). Catalysed by 3-oxoacyl-[acyl-carrier-protein] synthase I: fabB; 3-oxoacyl-[acyl-carrier-protein] synthase II: fabF, I8E17_09010, I8E17_09015.
(6) 3-Oxohexanoyl-[acp] <=> (3R)-3-Hydroxyhexanoyl-[acyl-carrier protein]. (3R)-3-Hydroxyhexanoyl-[acyl-carrier protein] + NADP+ <=> 3-Oxohexanoyl-[acp] + NADPH + H+ (R04953, EC 1.1.1.100). Catalysed by 3-oxoacyl-[acyl-carrier protein] reductase: I8E17_03630, fabG, I8E17_04815, I8E17_09660, I8E17_12285, I8E17_14695, I8E17_16825, I8E17_22895, I8E17_24435, I8E17_25510, I8E17_25515, I8E17_28385.
(7) (3R)-3-Hydroxyhexanoyl-[acyl-carrier protein] <=> trans-Hex-2-enoyl-[acp]. (3R)-3-Hydroxyhexanoyl-[acyl-carrier protein] <=> trans-Hex-2-enoyl-[acp] + H2O (R04954, EC 4.2.1.59). Catalysed by 3-hydroxyacyl-[acyl-carrier protein] dehydratase / trans-2-decenoyl-[acyl-carrier protein] isomerase: fabA; 3-hydroxyacyl-[acyl-carrier-protein] dehydratase: fabZ, I8E17_09020.
(8) trans-Hex-2-enoyl-[acp] <=> Hexanoyl-[acp]. Hexanoyl-[acp] + NAD+ <=> trans-Hex-2-enoyl-[acp] + NADH + H+ (R04955, EC 1.3.1.9). Catalysed by enoyl-[acyl-carrier protein] reductase I: fabI. Alternatively: Hexanoyl-[acp] + NADP+ <=> trans-Hex-2-enoyl-[acp] + NADPH + H+ (R04956, EC 1.3.1.10). Catalysed by enoyl-[acyl-carrier protein] reductase I: fabI.
(9) Hexanoyl-[acp] + Malonyl-[acyl-carrier protein] => 3-Oxooctanoyl-[acp]. Hexanoyl-[acp] + Malonyl-[acyl-carrier protein] <=> 3-Oxooctanoyl-[acp] + CO2 + Acyl-carrier protein (R04957, EC 2.3.1.179, 2.3.1.41). Catalysed by 3-oxoacyl-[acyl-carrier-protein] synthase I: fabB; 3-oxoacyl-[acyl-carrier-protein] synthase II: fabF, I8E17_09010, I8E17_09015.
(10) 3-Oxooctanoyl-[acp] <=> (3R)-3-Hydroxyoctanoyl-[acyl-carrier protein]. (3R)-3-Hydroxyoctanoyl-[acyl-carrier protein] + NADP+ <=> 3-Oxooctanoyl-[acp] + NADPH + H+ (R04536, EC 1.1.1.100). Catalysed by 3-oxoacyl-[acyl-carrier protein] reductase: I8E17_03630, fabG, I8E17_04815, I8E17_09660, I8E17_12285, I8E17_14695, I8E17_16825, I8E17_22895, I8E17_24435, I8E17_25510, I8E17_25515, I8E17_28385.
(11) (3R)-3-Hydroxyoctanoyl-[acyl-carrier protein] <=> trans-Oct-2-enoyl-[acp]. (3R)-3-Hydroxyoctanoyl-[acyl-carrier protein] <=> trans-Oct-2-enoyl-[acp] + H2O (R04537, EC 4.2.1.59). Catalysed by 3-hydroxyacyl-[acyl-carrier protein] dehydratase / trans-2-decenoyl-[acyl-carrier protein] isomerase: fabA; 3-hydroxyacyl-[acyl-carrier-protein] dehydratase: fabZ, I8E17_09020.
(12) trans-Oct-2-enoyl-[acp] <=> Octanoyl-[acp]. Octanoyl-[acp] + NAD+ <=> trans-Oct-2-enoyl-[acp] + NADH + H+ (R04958, EC 1.3.1.9). Catalysed by enoyl-[acyl-carrier protein] reductase I: fabI. Alternatively: Octanoyl-[acp] + NADP+ <=> trans-Oct-2-enoyl-[acp] + NADPH + H+ (R04959, EC 1.3.1.10). Catalysed by enoyl-[acyl-carrier protein] reductase I: fabI.
(13) Octanoyl-[acp] + Malonyl-[acyl-carrier protein] => 3-Oxodecanoyl-[acp]. Octanoyl-[acp] + Malonyl-[acyl-carrier protein] <=> 3-Oxodecanoyl-[acp] + CO2 + Acyl-carrier protein (R04960, EC 2.3.1.179, 2.3.1.41). Catalysed by 3-oxoacyl-[acyl-carrier-protein] synthase I: fabB; 3-oxoacyl-[acyl-carrier-protein] synthase II: fabF, I8E17_09010, I8E17_09015.
(14) 3-Oxodecanoyl-[acp] <=> (3R)-3-Hydroxydecanoyl-[acyl-carrier protein]. (3R)-3-Hydroxydecanoyl-[acyl-carrier protein] + NADP+ <=> 3-Oxodecanoyl-[acp] + NADPH (R04534, EC 1.1.1.100). Catalysed by 3-oxoacyl-[acyl-carrier protein] reductase: I8E17_03630, fabG, I8E17_04815, I8E17_09660, I8E17_12285, I8E17_14695, I8E17_16825, I8E17_22895, I8E17_24435, I8E17_25510, I8E17_25515, I8E17_28385.
(15) (3R)-3-Hydroxydecanoyl-[acyl-carrier protein] <=> trans-Dec-2-enoyl-[acp]. (3R)-3-Hydroxydecanoyl-[acyl-carrier protein] <=> trans-Dec-2-enoyl-[acp] + H2O (R04535, EC 4.2.1.59). Catalysed by 3-hydroxyacyl-[acyl-carrier protein] dehydratase / trans-2-decenoyl-[acyl-carrier protein] isomerase: fabA; 3-hydroxyacyl-[acyl-carrier-protein] dehydratase: fabZ, I8E17_09020.
(16) trans-Dec-2-enoyl-[acp] <=> Decanoyl-[acp]. Decanoyl-[acp] + NAD+ <=> trans-Dec-2-enoyl-[acp] + NADH + H+ (R04961, EC 1.3.1.9). Catalysed by enoyl-[acyl-carrier protein] reductase I: fabI. Alternatively: Decanoyl-[acp] + NADP+ <=> trans-Dec-2-enoyl-[acp] + NADPH + H+ (R04962, EC 1.3.1.10). Catalysed by enoyl-[acyl-carrier protein] reductase I: fabI.
(17) Decanoyl-[acp] + Malonyl-[acyl-carrier protein] => 3-Oxododecanoyl-[acp]. Decanoyl-[acp] + Malonyl-[acyl-carrier protein] <=> 3-Oxododecanoyl-[acp] + CO2 + Acyl-carrier protein (R04963, EC 2.3.1.179, 2.3.1.41). Catalysed by 3-oxoacyl-[acyl-carrier-protein] synthase I: fabB; 3-oxoacyl-[acyl-carrier-protein] synthase II: fabF, I8E17_09010, I8E17_09015.
(18) 3-Oxododecanoyl-[acp] <=> (3R)-3-Hydroxydodecanoyl-[acyl-carrier protein]. (3R)-3-Hydroxydodecanoyl-[acyl-carrier protein] + NADP+ <=> 3-Oxododecanoyl-[acp] + NADPH + H+ (R04964, EC 1.1.1.100). Catalysed by 3-oxoacyl-[acyl-carrier protein] reductase: I8E17_03630, fabG, I8E17_04815, I8E17_09660, I8E17_12285, I8E17_14695, I8E17_16825, I8E17_22895, I8E17_24435, I8E17_25510, I8E17_25515, I8E17_28385.
(19) (3R)-3-Hydroxydodecanoyl-[acyl-carrier protein] <=> trans-Dodec-2-enoyl-[acp]. (3R)-3-Hydroxydodecanoyl-[acyl-carrier protein] <=> trans-Dodec-2-enoyl-[acp] + H2O (R04965, EC 4.2.1.59). Catalysed by 3-hydroxyacyl-[acyl-carrier protein] dehydratase / trans-2-decenoyl-[acyl-carrier protein] isomerase: fabA; 3-hydroxyacyl-[acyl-carrier-protein] dehydratase: fabZ, I8E17_09020.
(20) trans-Dodec-2-enoyl-[acp] <=> Dodecanoyl-[acyl-carrier protein]. Dodecanoyl-[acyl-carrier protein] + NAD+ <=> trans-Dodec-2-enoyl-[acp] + NADH + H+ (R04724, EC 1.3.1.9). Catalysed by enoyl-[acyl-carrier protein] reductase I: fabI. Alternatively: Dodecanoyl-[acyl-carrier protein] + NADP+ <=> trans-Dodec-2-enoyl-[acp] + NADPH + H+ (R04725, EC 1.3.1.10). Catalysed by enoyl-[acyl-carrier protein] reductase I: fabI.
(21) Dodecanoyl-[acyl-carrier protein] + Malonyl-[acyl-carrier protein] => 3-Oxotetradecanoyl-[acp]. Dodecanoyl-[acyl-carrier protein] + Malonyl-[acyl-carrier protein] <=> 3-Oxotetradecanoyl-[acp] + CO2 + Acyl-carrier protein (R04726, EC 2.3.1.179, 2.3.1.41). Catalysed by 3-oxoacyl-[acyl-carrier-protein] synthase I: fabB; 3-oxoacyl-[acyl-carrier-protein] synthase II: fabF, I8E17_09010, I8E17_09015.
(22) 3-Oxotetradecanoyl-[acp] <=> (3R)-3-Hydroxytetradecanoyl-[acyl-carrier protein]. (3R)-3-Hydroxytetradecanoyl-[acyl-carrier protein] + NADP+ <=> 3-Oxotetradecanoyl-[acp] + NADPH + H+ (R04566, EC 1.1.1.100). Catalysed by 3-oxoacyl-[acyl-carrier protein] reductase: I8E17_03630, fabG, I8E17_04815, I8E17_09660, I8E17_12285, I8E17_14695, I8E17_16825, I8E17_22895, I8E17_24435, I8E17_25510, I8E17_25515, I8E17_28385.
(23) (3R)-3-Hydroxytetradecanoyl-[acyl-carrier protein] <=> trans-Tetradec-2-enoyl-[acp]. (3R)-3-Hydroxytetradecanoyl-[acyl-carrier protein] <=> trans-Tetradec-2-enoyl-[acp] + H2O (R04568, EC 4.2.1.59). Catalysed by 3-hydroxyacyl-[acyl-carrier protein] dehydratase / trans-2-decenoyl-[acyl-carrier protein] isomerase: fabA; 3-hydroxyacyl-[acyl-carrier-protein] dehydratase: fabZ, I8E17_09020.
(24) trans-Tetradec-2-enoyl-[acp] <=> Tetradecanoyl-[acp]. Tetradecanoyl-[acp] + NAD+ <=> trans-Tetradec-2-enoyl-[acp] + NADH + H+ (R04966, EC 1.3.1.9). Catalysed by enoyl-[acyl-carrier protein] reductase I: fabI. Alternatively: Tetradecanoyl-[acp] + NADP+ <=> trans-Tetradec-2-enoyl-[acp] + NADPH + H+ (R04967, EC 1.3.1.10). Catalysed by enoyl-[acyl-carrier protein] reductase I: fabI.
(25) Tetradecanoyl-[acp] + Malonyl-[acyl-carrier protein] => 3-Oxohexadecanoyl-[acp]. Tetradecanoyl-[acp] + Malonyl-[acyl-carrier protein] <=> 3-Oxohexadecanoyl-[acp] + CO2 + Acyl-carrier protein (R04968, EC 2.3.1.179, 2.3.1.41). Catalysed by 3-oxoacyl-[acyl-carrier-protein] synthase I: fabB; 3-oxoacyl-[acyl-carrier-protein] synthase II: fabF, I8E17_09010, I8E17_09015.
(26) 3-Oxohexadecanoyl-[acp] <=> (3R)-3-Hydroxypalmitoyl-[acyl-carrier protein]. (3R)-3-Hydroxypalmitoyl-[acyl-carrier protein] + NADP+ <=> 3-Oxohexadecanoyl-[acp] + NADPH + H+ (R04543, EC 1.1.1.100). Catalysed by 3-oxoacyl-[acyl-carrier protein] reductase: I8E17_03630, fabG, I8E17_04815, I8E17_09660, I8E17_12285, I8E17_14695, I8E17_16825, I8E17_22895, I8E17_24435, I8E17_25510, I8E17_25515, I8E17_28385.
(27) (3R)-3-Hydroxypalmitoyl-[acyl-carrier protein] <=> trans-Hexadec-2-enoyl-[acp]. (3R)-3-Hydroxypalmitoyl-[acyl-carrier protein] <=> trans-Hexadec-2-enoyl-[acp] + H2O (R04544, EC 4.2.1.59). Catalysed by 3-hydroxyacyl-[acyl-carrier protein] dehydratase / trans-2-decenoyl-[acyl-carrier protein] isomerase: fabA; 3-hydroxyacyl-[acyl-carrier-protein] dehydratase: fabZ, I8E17_09020.
(28) trans-Hexadec-2-enoyl-[acp] <=> Hexadecanoyl-[acp]. Hexadecanoyl-[acp] + NAD+ <=> trans-Hexadec-2-enoyl-[acp] + NADH + H+ (R04969, EC 1.3.1.9). Catalysed by enoyl-[acyl-carrier protein] reductase I: fabI. Alternatively: Hexadecanoyl-[acp] + NADP+ <=> trans-Hexadec-2-enoyl-[acp] + NADPH + H+ (R04970, EC 1.3.1.10). Catalysed by enoyl-[acyl-carrier protein] reductase I: fabI.

Reaction sequence 2 (genes listed for only part of it):
(1) Acetyl-CoA <=> Malonyl-CoA. ATP + Acetyl-CoA + HCO3- <=> ADP + Orthophosphate + Malonyl-CoA (R00742, EC 6.4.1.2). Catalysed by acetyl-CoA carboxylase, biotin carboxylase subunit: accC (I8E17_05240), I8E17_25550; acetyl-CoA carboxylase carboxyl transferase subunit alpha: I8E17_14550; acetyl-CoA carboxylase carboxyl transferase subunit beta: I8E17_17080; acetyl-CoA carboxylase biotin carboxyl carrier protein: I8E17_05245, I8E17_25555.
(2) Malonyl-CoA => Malonyl-[acyl-carrier protein]. Malonyl-CoA + Acyl-carrier protein <=> CoA + Malonyl-[acyl-carrier protein] (R01626, EC 2.3.1.39). Catalysed by [acyl-carrier-protein] S-malonyltransferase: fabD (I8E17_04195).
(3) From the substrate of step 1: Acetyl-CoA => Acetyl-[acyl-carrier protein]. Reaction R01624. No gene is listed for this step.
(4) Acetyl-[acyl-carrier protein] + Malonyl-[acyl-carrier protein] => Acetoacetyl-[acp]. Reaction R04355 (fabB, fabF, I8E17_09010, I8E17_09015), as in step 1 of reaction sequence 1.
* Alternative to steps 3-4: Acetyl-CoA + Malonyl-[acyl-carrier protein] => Acetoacetyl-[acp]. Acetyl-CoA + Malonyl-[acyl-carrier protein] <=> Acetoacetyl-[acp] + CoA + CO2 (R10707, EC 2.3.1.180). Catalysed by 3-oxoacyl-[acyl-carrier-protein] synthase III: I8E17_04590.

Further reactions:
* Hexadecanoic acid => Palmitoyl-CoA. ATP + Hexadecanoic acid + CoA <=> AMP + Palmitoyl-CoA + Diphosphate (R01280, EC 6.2.1.3). Catalysed by long-chain-fatty-acid---CoA ligase: I8E17_00545.
* Acyl-[acyl-carrier protein] + Malonyl-[acyl-carrier protein] => 3-Oxoacyl-[acyl-carrier protein]. Acyl-[acyl-carrier protein] + Malonyl-[acyl-carrier protein] <=> 3-Oxoacyl-[acyl-carrier protein] + CO2 + Acyl-carrier protein (R02768, EC 2.3.1.179, 2.3.1.41). Catalysed by 3-oxoacyl-[acyl-carrier-protein] synthase I: fabB; 3-oxoacyl-[acyl-carrier-protein] synthase II: fabF, I8E17_09010, I8E17_09015.
* 3-Oxoacyl-[acyl-carrier protein] <=> (3R)-3-Hydroxyacyl-[acyl-carrier protein]. (3R)-3-Hydroxyacyl-[acyl-carrier protein] + NADP+ <=> 3-Oxoacyl-[acyl-carrier protein] + NADPH + H+ (R02767, EC 1.1.1.100). Catalysed by 3-oxoacyl-[acyl-carrier protein] reductase: I8E17_03630, fabG, I8E17_04815, I8E17_09660, I8E17_12285, I8E17_14695, I8E17_16825, I8E17_22895, I8E17_24435, I8E17_25510, I8E17_25515, I8E17_28385.
* (3R)-3-Hydroxyacyl-[acyl-carrier protein] <=> trans-2,3-Dehydroacyl-[acyl-carrier protein]. (3R)-3-Hydroxyacyl-[acyl-carrier protein] <=> trans-2,3-Dehydroacyl-[acyl-carrier protein] + H2O (R10208, EC 4.2.1.59). Catalysed by 3-hydroxyacyl-[acyl-carrier protein] dehydratase / trans-2-decenoyl-[acyl-carrier protein] isomerase: fabA; 3-hydroxyacyl-[acyl-carrier-protein] dehydratase: fabZ, I8E17_09020.
* trans-2,3-Dehydroacyl-[acyl-carrier protein] <=> Acyl-[acyl-carrier protein]. Acyl-[acyl-carrier protein] + NAD+ <=> trans-2,3-Dehydroacyl-[acyl-carrier protein] + NADH + H+ (R01403, EC 1.3.1.9). Catalysed by enoyl-[acyl-carrier protein] reductase I: fabI.
* trans-2,3-Dehydroacyl-[acyl-carrier protein] <=> Acyl-[acyl-carrier protein]. Acyl-[acyl-carrier protein] + NADP+ <=> trans-2,3-Dehydroacyl-[acyl-carrier protein] + NADPH + H+ (R01404, EC 1.3.1.10). Catalysed by enoyl-[acyl-carrier protein] reductase I: fabI.
* Hexadecanoyl-[acp] + Malonyl-[acyl-carrier protein] => 3-Oxostearoyl-[acp]. Hexadecanoyl-[acp] + Malonyl-[acyl-carrier protein] <=> 3-Oxostearoyl-[acp] + Acyl-carrier protein + CO2 (R07762, EC 2.3.1.179, 2.3.1.41). Catalysed by 3-oxoacyl-[acyl-carrier-protein] synthase I: fabB; 3-oxoacyl-[acyl-carrier-protein] synthase II: fabF, I8E17_09010, I8E17_09015.
* 3-Oxostearoyl-[acp] <=> (3R)-3-Hydroxyoctadecanoyl-[acyl-carrier protein]. 3-Oxostearoyl-[acp] + NADPH + H+ <=> (3R)-3-Hydroxyoctadecanoyl-[acyl-carrier protein] + NADP+ (R07763, EC 1.1.1.100). Catalysed by 3-oxoacyl-[acyl-carrier protein] reductase: I8E17_03630, fabG, I8E17_04815, I8E17_09660, I8E17_12285, I8E17_14695, I8E17_16825, I8E17_22895, I8E17_24435, I8E17_25510, I8E17_25515, I8E17_28385.
* (3R)-3-Hydroxyoctadecanoyl-[acyl-carrier protein] <=> (2E)-Octadecenoyl-[acp]. (3R)-3-Hydroxyoctadecanoyl-[acyl-carrier protein] <=> (2E)-Octadecenoyl-[acp] + H2O (R07764, EC 2.3.1.-, 4.2.1.-). Catalysed by 3-hydroxyacyl-[acyl-carrier-protein] dehydratase: fabZ, I8E17_09020.
* (2E)-Octadecenoyl-[acp] <=> Octadecanoyl-[acyl-carrier protein]. (2E)-Octadecenoyl-[acp] + NADH + H+ <=> Octadecanoyl-[acyl-carrier protein] + NAD+ (R07765, EC 1.3.1.9). Catalysed by enoyl-[acyl-carrier protein] reductase I: fabI.
* trans-Dec-2-enoyl-[acp] <=> cis-Dec-3-enoyl-[acp] (R07639, EC 5.3.3.14). Catalysed by 3-hydroxyacyl-[acyl-carrier protein] dehydratase / trans-2-decenoyl-[acyl-carrier protein] isomerase: fabA.
* Long-chain fatty acid => Long-chain acyl-CoA. ATP + Long-chain fatty acid + CoA <=> AMP + Diphosphate + Long-chain acyl-CoA (R00390, EC 6.2.1.3). Catalysed by long-chain-fatty-acid---CoA ligase: I8E17_00545.

Other genes on the map:
* I8E17_04205: acyl carrier protein [K02078]

The pathway described above: Fatty acid biosynthesis - Rhizobium sp. AB2/73
KEGG pathway rhib00061
Class: Metabolism > Lipid metabolism

Modules complete in this genome:
* beta-Oxidation, acyl-CoA synthesis (M00086)
* Fatty acid biosynthesis, initiation (M00082)
* Fatty acid biosynthesis, elongation (M00083)
